One subsystem of AGORA2 Escherichia coli P0301867 5, a genome-scale metabolic model of Escherichia coli P0301867 5, version 2.01: 14 reactions and 14 genes.

1. 4-amino-5-hydroxymethyl-2-methylpyrimidine synthetase
   5-amino-1-(5-phospho-D-ribosyl)imidazole + H2O -> 4-Amino-5-hydroxymethyl-2-methylpyrimidine + glycolaldehyde + 0.5 O2 + phosphate  (cytosol)
   Genes: ECP03018675_RS24040

2. hydroxymethylpyrimidine kinase (ATP), EC 2.7.1.49
   4-Amino-5-hydroxymethyl-2-methylpyrimidine + ATP -> 4-Amino-2-methyl-5-phosphomethylpyrimidine + ADP + H+  (cytosol)
   Genes: ECP03018675_RS13350

3. phosphomethylpyrimidine kinase, EC 2.7.4.7
   4-Amino-2-methyl-5-phosphomethylpyrimidine + ATP -> 2-Methyl-4-amino-5-hydroxymethylpyrimidine diphosphate + ADP  (cytosol)
   Genes: 1116069.3.2641_18.peg

4. thiamine-phosphate diphosphorylase, EC 2.5.1.3
   2-Methyl-4-amino-5-hydroxymethylpyrimidine diphosphate + 4-Methyl-5-(2-phosphoethyl)-thiazole + H+ -> Diphosphate + Thiamin monophosphate  (cytosol)
   Genes: ECP03018675_RS24035

5. Thiamin Phosphatase, EC 3.1.3.1, 3.1.3.100, 3.1.3.2
   H2O + Thiamin monophosphate -> phosphate + Thiamin  (cytosol)

6. thiamine kinase, EC 2.7.1.89
   ATP + Thiamin -> ADP + H+ + Thiamin monophosphate  (cytosol)
   Genes: ECP03018675_RS07925

7. thiamine-phosphate kinase, EC 2.7.4.16
   ATP + Thiamin monophosphate -> ADP + Thiamine diphosphate  (cytosol)
   Genes: ECP03018675_RS04160

8. Thiamine-phosphate diphosphorylase
   2-Methyl-4-amino-5-hydroxymethylpyrimidine diphosphate + 4-Methyl-5-[2-(phosphonooxy)ethyl]-1,3-thiazole-2-carboxylate + 2 H+ <-> CO2 + Diphosphate + Thiamin monophosphate  (cytosol)
   Genes: 1116069.3.4789_5.peg

9. 4-amino-2-methyl-5-phosphomethylpyrimidine synthetase
   5-amino-1-(5-phospho-D-ribosyl)imidazole + H2O + NAD+ -> 4-Amino-2-methyl-5-phosphomethylpyrimidine + 2 Formate + 3 H+ + NADH  (cytosol)

10. 4-amino-2-methyl-5-phosphomethylpyrimidine synthetase
   5-amino-1-(5-phospho-D-ribosyl)imidazole + S-Adenosyl-L-methionine -> 4-Amino-2-methyl-5-phosphomethylpyrimidine + carbon monoxide + 5-Deoxyadenosine + Formate + 2 H+ + L-methionine  (cytosol)
   Genes: 1116069.3.4790_16.peg

11. hydroxyethylthiazole kinase, EC 2.7.1.50
   4-Methyl-5-(2-hydroxyethyl)-thiazole + ATP -> 4-Methyl-5-(2-phosphoethyl)-thiazole + ADP + H+  (cytosol)
   Genes: ECP03018675_RS13355

12. tRNA uracil 4-sulfurtransferase
   Adenylyl-[ThiS protein] + S-sulfanylcysteine-[IscS protein] + NADPH <-> AMP + HS-[IscS protein] + NADP+ + Thiocarboxy-[ThiS protein]  (cytosol)
   Genes: 1116069.3.817_21.peg

13. Thiazole synthase
   1-deoxy-D-xylulose 5-phosphate + Iminoglycine + Thiocarboxy-[ThiS protein] <-> 2-[(2R,5Z)-2-Carboxy-4-methylthiazol-5(2H)-ylidene]ethyl phosphate + 2 H2O + H+ + [ThiS protein]  (cytosol)
   Genes: 1116069.3.4786.peg

14. thiazole phosphate synthesis
   ATP + L-cysteine + 1-deoxy-D-xylulose 5-phosphate + L-tyrosine -> 4-Hydroxy-benzyl alcohol + 4-Methyl-5-(2-phosphoethyl)-thiazole + L-alanine + AMP + CO2 + H2O + H+ + Diphosphate  (cytosol)
   Genes: ECP03018675_RS24030 and unknown gene and ECP03018675_RS24020 and unknown gene and ECP03018675_RS24025 and unknown gene

Subsystem: Thiamine metabolism